Pathway: Carbon fixation pathways in prokaryotes - Mesorhizobium sp. AaZ16
KEGG pathway meaa00720
Organism: Mesorhizobium sp. AaZ16 (Prokaryotes > Bacteria > Alphaproteobacteria > Mesorhizobium)
The steps and any description are KEGG's general ones. This genome's genes are matched to them by orthology.
Class: Metabolism > Energy metabolism

[Reactions]
- Acetyl-CoA => Malonyl-CoA. ATP + Acetyl-CoA + HCO3- <=> ADP + Orthophosphate + Malonyl-CoA (R00742, EC 6.4.1.2). Catalysed by acetyl-CoA carboxylase, biotin carboxylase subunit: accC (ACG873_12475); acetyl-CoA carboxylase carboxyl transferase subunit alpha: ACG873_28735; acetyl-CoA carboxylase carboxyl transferase subunit beta: accD (ACG873_26040); acetyl-CoA carboxylase biotin carboxyl carrier protein: accB (ACG873_12470).
- (S)-Methylmalonyl-CoA => (R)-Methylmalonyl-CoA. (R)-Methylmalonyl-CoA <=> (S)-Methylmalonyl-CoA (R02765, EC 5.1.99.1). Catalysed by methylmalonyl-CoA/ethylmalonyl-CoA epimerase: mce (ACG873_14920).
- (R)-Methylmalonyl-CoA <=> Succinyl-CoA (R00833, EC 5.4.99.2). Catalysed by methylmalonyl-CoA mutase: scpA (ACG873_05720), ACG873_05725.
- Succinate <=> Fumarate. Quinone + Succinate <=> Hydroquinone + Fumarate (R02164, EC 1.3.5.1). Catalysed by succinate dehydrogenase flavoprotein subunit: sdhA (ACG873_23520); succinate dehydrogenase iron-sulfur subunit: ACG873_23510; succinate dehydrogenase cytochrome b subunit: sdhC (ACG873_23530); succinate dehydrogenase membrane anchor subunit: sdhD (ACG873_23525).
- Fumarate <=> (S)-Malate. (S)-Malate <=> Fumarate + H2O (R01082, EC 4.2.1.2). Catalysed by fumarate hydratase, class II: fumC (ACG873_07435).
- Acetoacetyl-CoA => Acetyl-CoA. 2 Acetyl-CoA <=> CoA + Acetoacetyl-CoA (R00238, EC 2.3.1.9). Catalysed by acetyl-CoA C-acetyltransferase: ACG873_05685, ACG873_07950, ACG873_22170, ACG873_29525.
- Pyruvate => Phosphoenolpyruvate. ATP + Pyruvate + Orthophosphate <=> AMP + Phosphoenolpyruvate + Diphosphate (R00206, EC 2.7.9.1). Catalysed by pyruvate, orthophosphate dikinase: ppdK (ACG873_05490).
- Pyruvate => Oxaloacetate. ATP + Pyruvate + HCO3- <=> ADP + Orthophosphate + Oxaloacetate (R00344, EC 6.4.1.1). Catalysed by pyruvate carboxylase: pyc (ACG873_22655).
- Oxaloacetate => (S)-Malate. (S)-Malate + NAD+ <=> Oxaloacetate + NADH + H+ (R00342, EC 1.1.1.37). Catalysed by malate dehydrogenase: mdh (ACG873_23705).
- Succinate => Succinyl-CoA. ATP + Succinate + CoA <=> ADP + Orthophosphate + Succinyl-CoA (R00405, EC 6.2.1.5). Catalysed by succinyl-CoA synthetase alpha subunit: sucD (ACG873_23690); succinyl-CoA synthetase beta subunit: sucC (ACG873_23700).
- 2-Oxoglutarate => Isocitrate. Isocitrate + NADP+ <=> 2-Oxoglutarate + CO2 + NADPH + H+ (R00267, EC 1.1.1.42). Catalysed by isocitrate dehydrogenase: ACG873_12615.
- Formate + Tetrahydrofolate => 10-Formyltetrahydrofolate. Tetrahydrofolate + Formate + ATP <=> ADP + Orthophosphate + 10-Formyltetrahydrofolate (R00943, EC 6.3.4.3). Catalysed by formate--tetrahydrofolate ligase: ACG873_18575.
- 10-Formyltetrahydrofolate => 5,10-Methenyltetrahydrofolate. 5,10-Methenyltetrahydrofolate + H2O <=> 10-Formyltetrahydrofolate + H+ (R01655, EC 3.5.4.9). Catalysed by methylenetetrahydrofolate dehydrogenase (NADP+) / methenyltetrahydrofolate cyclohydrolase: ACG873_30540.
- 5,10-Methenyltetrahydrofolate => 5,10-Methylenetetrahydrofolate. 5,10-Methylenetetrahydrofolate + NADP+ <=> 5,10-Methenyltetrahydrofolate + NADPH (R01220, EC 1.5.1.5). Catalysed by methylenetetrahydrofolate dehydrogenase (NADP+) / methenyltetrahydrofolate cyclohydrolase: ACG873_30540.
- 5,10-Methylenetetrahydrofolate => 5-Methyltetrahydrofolate. 5-Methyltetrahydrofolate + NAD+ <=> 5,10-Methylenetetrahydrofolate + NADH + H+ (R07168, EC 1.5.1.54). Catalysed by methylenetetrahydrofolate reductase (NADH): ACG873_14390, metF (ACG873_15860).
- Acetate => Acetyl-CoA. ATP + Acetate + CoA <=> AMP + Diphosphate + Acetyl-CoA (R00235, EC 6.2.1.1). Catalysed by acetyl-CoA synthetase: ACG873_20495, acs (ACG873_23040).
